Nostoc-punctiforme (paromita98/RECONSTRUCTION-OF-GENOME-SCALE-METABOLIC-MODEL): mannosylfructose biosynthesis
Organism: Nostoc punctiforme
3 reactions.

reaction | equation | compartment | EC | gene rule | PMID
rxn14357_c0: GDP-mannose: D-fructose-6-phosphate 2-alpha-D-mannosyltransferase | 2 H+ + D-fructose-6-phosphate + GDP-mannose ⇌ GDP + Mannosylfructose 6-phosphate | cytosol | 2.4.1.246 | - | -
rxn13949_c0: beta-D-fructofuranosyl-alpha-D-mannopyranoside-6F-phosphatephosphohydrolase | H2O + Mannosylfructose 6-phosphate → Phosphate + 2 H+ + Mannosylfructose | cytosol | 3.1.3.79 | - | -
rxn15878_c0: GDP-mannose: D-fructose-6-phosphate 2-alpha-D-mannosyltransferase | 2 H+ + GDP-mannose + 6-O-phosphonato-beta-D-fructofuranose ⇌ GDP + Mannosylfructose 6-phosphate | cytosol | 2.4.1.246 | - | -